Thiamine metabolism in Caldisericum exile AZM16c01
Subsystem of KBase model GCF_000284335.1, a genome-scale metabolic model of Caldisericum exile AZM16c01. It holds 5 reactions and 2 genes.
The model file names no subsystems; reactions are grouped by the subsystem or pathway that their identifiers have in BiGG, VMH, KEGG or MetaCyc, so a group may be only a fragment of its pathway.

1. ATP:thiamine diphosphotransferase (rxn00440_c0), EC 2.7.6.2
   ATP + Thiamin ⇌ AMP + TPP + H+  (cytosol)
   Genes: CSE_RS02305

2. 1-Deoxy-D-xylulose-5-phosphate pyruvate-lyase (carboxylating) (rxn03909_c0), EC 2.2.1.7
   Pyruvate + H+ + Glyceraldehyde3-phosphate → CO2 + 1-deoxy-D-xylulose5-phosphate  (cytosol)
   Genes: CSE_RS03775

3. ATP:4-amino-2-methyl-5-phosphomethylpyrimidine phosphotransferase (rxn03108_c0), EC 2.7.4.7
   ATP + H+ + 4-Amino-5-phosphomethyl-2-methylpyrimidine → ADP + 4-Amino-2-methyl-5-diphosphomethylpyrimidine  (cytosol)

4. 2-methyl-4-amino-5-hydroxymethylpyrimidine-diphosphate:4-methyl-5-(2-phosphoethyl)-thiazole 2-methyl-4-aminopyridine-5-methenyltransferase (rxn02305_c0), EC 2.5.1.3
   4-Methyl-5--2-phosphoethyl-thiazole + 4-Amino-2-methyl-5-diphosphomethylpyrimidine → PPi + Thiamine phosphate  (cytosol)

5. ATP:thiamin-phosphate phosphotransferase (rxn00438_c0), EC 2.7.4.16
   ATP + H+ + Thiamine phosphate → ADP + TPP  (cytosol)